One subsystem of AGORA2 Escherichia coli O157 H7 str EC4084, a genome-scale metabolic model of Escherichia coli O157 H7 str EC4084, version 2.01: 18 reactions and 15 genes.

- L-aspartate + Water + O2 => Hydrogen peroxide + Ammonium + Oxaloacetate in the cytosol. L-aspartate oxidase (EC 1.4.3.16), encoded by EC4084_RS04750.
- L-aspartate + Fumarate => proton + Iminoaspartate + Succinate in the cytosol. L-aspartate oxidase (EC 1.4.3.16), no gene assigned.
- Dihydroxyacetone phosphate + Iminoaspartate => 2 Water + hydrogenphosphate + quinolinate(2-) in the cytosol. quinolinate synthase (EC 4.1.99.-), encoded by 702432.3.2543.peg.
- 2 proton + 5-Phospho-alpha-D-ribose 1-diphosphate + quinolinate(2-) => Carbon dioxide + Nicotinate D-ribonucleotide + Diphosphate in the cytosol. Nicotinate-Nucleotide Diphosphorylase (Carboxylating) (EC 2.4.2.19), encoded by 702432.3.4587.peg.
- ATP + proton + Nicotinate D-ribonucleotide => Deamino-NAD+ + Diphosphate in the cytosol. Nicotinate-Nucleotide Adenylyltransferase (EC 2.7.7.1, 2.7.7.18), encoded by 702432.3.5209.peg.
- ATP + Deamino-NAD+ + Ammonium => AMP + proton + Nicotinamide adenine dinucleotide + Diphosphate in the cytosol. NAD synthase (nh3) (EC 6.3.1.5, 6.3.5.1), encoded by 702432.3.1151.peg.
- 5,6-Dimethylbenzimidazole + Nicotinate D-ribonucleotide => N1-(5-Phospho-alpha-D-ribosyl)-5,6-dimethylbenzimidazole + proton + Nicotinate in the cytosol. Nicotinate-nucleotide dimethylbenzimidazole phosphoribosyltransferase (EC 2.4.2.21), encoded by EC4084_RS00095.
- proton + Nicotinate + 5-Phospho-alpha-D-ribose 1-diphosphate => Nicotinate D-ribonucleotide + Diphosphate in the cytosol. NAPRTase (EC 2.4.2.11), encoded by EC4084_RS04355.
- Water + Nicotinate D-ribonucleotide => Nicotinate D-ribonucleoside + hydrogenphosphate in the cytosol. Nicotinate D-Ribonucleotide Phosphohydrolase (EC 3.1.3.-, 3.1.3.5), encoded by EC4084_RS25895.
- proton + Nicotinate + alpha-D-Ribose 1-phosphate <=> Nicotinate D-ribonucleoside + hydrogenphosphate in the cytosol. nucleotide phosphatase (EC 2.4.2.1), encoded by EC4084_RS13230.
- L-aspartate + O2 => Hydrogen peroxide + proton + Iminoaspartate in the cytosol. L-aspartate oxidase (EC 1.4.3.16), encoded by 702432.3.916.peg.
- ATP + Nicotinamide adenine dinucleotide => ADP + proton + Nicotinamide adenine dinucleotide phosphate in the cytosol. NAD Kinase (EC 2.7.1.23), encoded by EC4084_RS20840.
- dTTP + Nicotinamide adenine dinucleotide => dTDP + proton + Nicotinamide adenine dinucleotide phosphate in the cytosol. NAD kinase (dTTP) (EC 2.7.1.23), encoded by EC4084_RS20840.
- ATP + proton + NMN => Nicotinamide adenine dinucleotide + Diphosphate in the cytosol. nicotinamide-nucleotide adenylyltransferase (EC 2.7.7.1, 2.7.7.18), encoded by EC4084_RS13260.
- ADP + proton + NMN => ATP + N-Ribosylnicotinamide in the cytosol. NMN phosphatase (EC 3.1.3.2), encoded by EC4084_RS13260.
- hydrogenphosphate + N-Ribosylnicotinamide <=> proton + Nicotinamide + alpha-D-Ribose 1-phosphate in the cytosol. Purine-Nucleoside Phosphorylase (EC 2.4.2.-, 2.4.2.1), encoded by EC4084_RS13230.
- Water + Nicotinamide => Nicotinate + Ammonium in the cytosol. nicotinamidase (EC 3.5.1.19), encoded by EC4084_RS15470.
- Nicotinamide adenine dinucleotide + Nicotinamide adenine dinucleotide phosphate - reduced <=> Nicotinamide adenine dinucleotide - reduced + Nicotinamide adenine dinucleotide phosphate in the cytosol. NAD(P) transhydrogenase (B-specific) (EC 1.6.1.1), encoded by EC4084_RS21145 or EC4084_RS14775.

Subsystem: NAD metabolism